Naphthalene degradation in Desulfovibrio vulgaris subsp. vulgaris (strain DP4)
Subsystem of Path2Models BMID000000140251, a genome-scale metabolic model of Desulfovibrio vulgaris subsp. vulgaris (strain DP4). It holds 2 reactions and 4 genes.
The model assigns no subsystems; reactions are grouped by the KEGG pathway of their KEGG reaction, so a group may be only a fragment of its pathway. Arrows are two-way because the pipeline did not curate directions.

1. 1-hydroxymethylnaphthalene:NAD+ oxidoreductase (MNXR16994_i), EC 1.1.1.1
   H(+) + NADH(2-) + 1-naphthaldehyde ⇌ (1-naphthyl)methanol + NAD(+)  (intracellular)
   Genes: Dvul_0460 or Dvul_0480 or Dvul_0825 or Dvul_0834
   KEGG R06917

2. (2-naphthyl)methanol:NAD+ oxidoreductase (MNXR12173_i), EC 1.1.1.1, 1.1.1.90
   H(+) + NADH(2-) + 2-naphthaldehyde ⇌ (2-naphthyl)methanol + NAD(+)  (intracellular)
   Genes: Dvul_0460 or Dvul_0480 or Dvul_0825 or Dvul_0834
   KEGG R06927

Genes: Dvul_0460, Dvul_0480, Dvul_0825, Dvul_0834